Pathway: Integrated stress response (ISR) signaling pathway - Rickettsia slovaca 13-B
KEGG pathway rsv04156
Organism: Rickettsia slovaca 13-B (Prokaryotes > Bacteria > Alphaproteobacteria > Rickettsia)
Genes are placed on KEGG's reference pathway by orthology. The organism may not use every step.
Class: Cellular Processes > Cell growth and death

## Genes
* htpG (Rsl_1485): Heat shock protein htpG [K04079]
* Rsl_RNA04: tRNA-Met [K14230]
* Rsl_RNA09: tRNA-Met [K14230]
* Rsl_RNA34: tRNA-Met [K14230]
* dnaK (Rsl_277): DnaK [K04043]
* groEL (Rsl_1117): 60 kD chaperonin [K04077; EC 5.6.1.7]
